AGORA2 Staphylococcus aureus M0964: Histidine metabolism
Organism: Staphylococcus aureus M0964
17 reactions and 16 genes.

reaction | equation | compartment | EC | gene rule | PMID
ATP phosphoribosyltransferase | ATP + 5-Phospho-alpha-D-ribose 1-diphosphate -> Diphosphate + 1-(5-Phosphoribosyl)-ATP | cytosol | 2.4.2.17 | 1169256.3.2613_2.peg | -
phosphoribosyl-ATP pyrophosphatase | H2O + 1-(5-Phosphoribosyl)-ATP -> H+ + Diphosphate + 1-(5-Phosphoribosyl)-AMP | cytosol | 3.6.1.31 | 1169256.3.2605_5_4.peg | -
phosphoribosyl-AMP cyclohydrolase | H2O + 1-(5-Phosphoribosyl)-AMP -> 1-(5-Phosphoribosyl)-5-[(5-phosphoribosylamino)methylideneamino]imidazole-4-carboxamide | cytosol | 3.5.4.19 | 1169256.3.2605_5_4.peg | -
1-(5-phosphoribosyl)-5-[(5-phosphoribosylamino)methylideneamino)imidazole-4-carboxamide isomerase | 1-(5-Phosphoribosyl)-5-[(5-phosphoribosylamino)methylideneamino]imidazole-4-carboxamide <-> 5-[(5-phospho-1-deoxyribulos-1-ylamino)methylideneamino]-1-(5-phosphoribosyl)imidazole-4-carboxamide | cytosol | 5.3.1.16 | 1169256.3.2607_6.peg | -
Imidazole-glycerol-3-phosphate synthase | L-glutamine + 5-[(5-phospho-1-deoxyribulos-1-ylamino)methylideneamino]-1-(5-phosphoribosyl)imidazole-4-carboxamide -> 5-Amino-1-(5-Phospho-D-ribosyl)imidazole-4-carboxamide + D-erythro-1-(Imidazol-4-yl)glycerol 3-phosphate + L-glutamate + H+ | cytosol | 2.4.2.- | 1169256.3.2608_7.peg | -
imidazoleglycerol-phosphate dehydratase | D-erythro-1-(Imidazol-4-yl)glycerol 3-phosphate -> H2O + 3-(Imidazol-4-yl)-2-oxopropyl phosphate | cytosol | 4.2.1.19 | 1169256.3.2609_8.peg | -
Histidinol-phosphate aminotransferase (EC 2.6.1.9) | 2-Oxoglutarate + L-Histidinol phosphate <-> L-glutamate + 3-(Imidazol-4-yl)-2-oxopropyl phosphate | cytosol | 2.6.1.9 | WUM_RS17175 and WUM_RS07310 | -
histidinol-phosphatase | H2O + L-Histidinol phosphate -> L-Histidinol + phosphate | cytosol | 3.1.3.15 | - | -
histidinol dehydrogenase | H2O + L-Histidinol + 2 NAD+ -> 3 H+ + L-histidine + 2 NADH | cytosol | 1.1.1.23 | 1169256.3.2611_15.peg | -
Histidase | L-histidine -> Ammonium + Urocanate | cytosol | 4.3.1.3 | WUM_RS17390 | -
Urocanase | H2O + Urocanate -> 4-Imidazolone-5-propanoate | cytosol | 4.2.1.49 | WUM_RS15480 | -
Imidazolonepropionase | 4-Imidazolone-5-propanoate + H2O -> N-Formimidoyl-L-glutamate + H+ | cytosol | 3.5.2.7 | WUM_RS15475 | -
formimidoylglutamase | N-Formimidoyl-L-glutamate + H2O + H+ -> Formamide + L-glutamate | cytosol | 3.5.3.8 | WUM_RS15495 | -
L-histidinol:NAD+ oxidoreductase | L-Histidinol + NAD+ <-> H+ + L-Histidinal + NADH | cytosol | - | WUM_RS17180 | -
L-histidinal:NAD+ oxidoreductase | H2O + L-Histidinal + NAD+ -> 2 H+ + L-histidine + NADH | cytosol | - | WUM_RS17180 | -
Imidazole Acetaldeyde Dehydrogenase | H2O + imidazole-4-acetaldehyde + NAD+ -> 2 H+ + imidazol-4-ylacetate + NADH | cytosol | 1.2.1.3 | WUM_RS13560 or WUM_RS14455 | -
iad[c] amidohydrolase | H2O + Indole-3-acetamide -> indole-3-acetate + Ammonium | cytosol | 3.5.1.4 | WUM_RS13995 | -